Path2Models BMID000000142602: Caprolactam degradation
Organism: Pantoea ananatis PA13
3 reactions and 4 genes.
The model assigns no subsystems; reactions are grouped by the KEGG pathway of their KEGG reaction, so a group may be only a fragment of its pathway. Arrows are two-way because the pipeline did not curate directions.

reaction | equation | compartment | EC | gene rule | PMID
(S)-3-hydroxyacyl-CoA:NAD+ oxidoreductase | H(+) + NADH(2-) + 3-oxoadipyl-CoA(5-) <=> 3-hydroxyadipyl-CoA + NAD(+) | intracellular | 1.1.1.157, 1.1.1.35 | fadJ or fadB | -
(3S)-3-hydroxyacyl-CoA hydro-lyase | H2O + 2,3-didehydroadipoyl-CoA <=> 3-hydroxyadipyl-CoA | intracellular | 4.2.1.17 | fadJ or fadB | -
epsilon-Caprolactone lactonohydrolase | H2O + hexano-6-lactone <=> H(+) + 6-hydroxyhexanoate | intracellular | 3.1.1.-, 3.1.1.17 | PAGR_RS05605 or PAGR_RS20080 | -

Genes: fadJ, fadB, PAGR_RS05605, PAGR_RS20080